One subsystem of GeneralModelUpdatedV2 (HelikarLab/COMO), a genome-scale metabolic model of Homo sapiens: 26 reactions and 46 genes.

- Oxygen + Proton + Nicotinamide Adenine Dinucleotide Phosphate - Reduced + Estrone => Water + Nicotinamide Adenine Dinucleotide Phosphate + 2-Hydroxyestrone in the cytosol. Quinine 3-Monooxygenase (EC 1.14.13.67), no gene assigned. PMID 1449532, 9380738.
- S-Adenosyl-L-Methionine + 2-Hydroxyestrone <=> Proton + S-Adenosyl-L-Homocysteine + 2-Methoxyestrone in the cytosol. Catechol O-Methyltransferase (EC 2.1.1.6), no gene assigned. PMID 11559542, 9380738.
- S-Adenosyl-L-Methionine + 2-Hydroxyestradiol <=> Proton + S-Adenosyl-L-Homocysteine + 2-Methoxyestradiol-17Beta in the cytosol. Catechol O-Methyltransferase (EC 2.1.1.6), no gene assigned. PMID 11559542.
- Oxygen + Proton + Nicotinamide Adenine Dinucleotide Phosphate - Reduced + Estradiol => Water + Nicotinamide Adenine Dinucleotide Phosphate + 4-Hydroxyestradiol in the cytosol. Quinine 3-Monooxygenase (EC 1.14.13.67), no gene assigned. PMID 1449532, 9380738.
- 2 Water + 17Beta-Estradiol-3,4-Semiquinone <=> Hydrogen Peroxide + 4-Hydroxyestradiol in the cytosol. Peroxidase (EC 1.11.1.7, 1.11.1.8, 1.11.2.2), encoded by MPO or TPO or PRDX6 or LPO or EPX.
- Oxygen + Proton + Nicotinamide Adenine Dinucleotide Phosphate - Reduced + Estrone => Water + Nicotinamide Adenine Dinucleotide Phosphate + 16Alpha-Hydroxyestrone in the cytosol. Unspecific Monooxygenase (EC 1.14.14.1), no gene assigned. PMID 10337002, 12038704.
- Oxygen + Proton + Nicotinamide Adenine Dinucleotide Phosphate - Reduced + Estrone => Water + Nicotinamide Adenine Dinucleotide Phosphate + 16Alpha-Hydroxyestrone in the endoplasmic reticulum. Unspecific Monooxygenase (EC 1.14.14.1), encoded by CYP1A1 or CYP1A2 or CYP2E1 or CYP3A4 or CYP2C8 or CYP2D6 or CYP2A6 or CYP19A1 or CYP2C9 or CYP4B1 or CYP2B6 or CYP3A5 or CYP2A7 or CYP3A7 or CYP2F1 or CYP2C18 or CYP2J2 or CYP4F8 or CYP1B1 or CYP2A13 or CYP4Z1 or CYP4X1 or CYP2S1 or CYP3A43 or CYP4F11 or CYP4F12. PMID 10337002, 12038704.
- Oxygen + Proton + Nicotinamide Adenine Dinucleotide Phosphate - Reduced + Estradiol => Water + Nicotinamide Adenine Dinucleotide Phosphate + 2-Hydroxyestradiol in the cytosol. Unspecific Monooxygenase (EC 1.14.14.1), no gene assigned. PMID 9380738.
- Nicotinamide Adenine Dinucleotide Phosphate + 5Alpha-Androstane-3Alpha,17Beta-Diol <=> Proton + Nicotinamide Adenine Dinucleotide Phosphate - Reduced + 17Beta-Hydroxy-5Alpha-Androstan-3-One in the cytosol. 3Alpha-Hydroxysteroid 3-Dehydrogenase (Si-Specific) (EC 1.1.1.50), no gene assigned. PMID 10487690, 11134149.
- Proton + 17Beta-Hydroxy-5Alpha-Androstan-3-One + Sulfate <=> Water + 5Alpha-Dihydrotestosterone Sulfate in the cytosol. Steryl-Sulfatase (EC 3.1.6.2), encoded by STS. PMID 11886493. IT - fixed proton
- Oxygen + Proton + Nicotinamide Adenine Dinucleotide Phosphate - Reduced + Pregnenolone => Water + Nicotinamide Adenine Dinucleotide Phosphate + 17Alpha-Hydroxypregnenolone in the cytosol. Steroid 17Alpha-Monooxygenase (EC 1.14.99.9), encoded by CYP17A1. PMID 10406467.
- Oxygen + 2 Proton + 2 Nicotinamide Adenine Dinucleotide Phosphate - Reduced + 17Alpha-Hydroxypregnenolone => 2 Water + 2 Nicotinamide Adenine Dinucleotide Phosphate + Acetaldehyde + 3Beta-Hydroxyandrost-5-En-17-One in the cytosol. 17Alpha-Hydroxypregnenolone Acetaldehyde-Lyase (EC 4.1.2.30), encoded by CYP17A1. PMID 10406467, 9536209.
- Nicotinamide Adenine Dinucleotide + 3Beta-Hydroxyandrost-5-En-17-One => Proton + Nicotinamide Adenine Dinucleotide - Reduced + Androst-5-Ene-3,17-Dione in the cytosol. 3Beta-Hydroxy-Delta5-Steroid Dehydrogenase (EC 1.1.1.145), encoded by HSD3B1 or HSD3B2.
- Proton + Nicotinamide Adenine Dinucleotide + Androst-5-Ene-3,17-Dione => Nicotinamide Adenine Dinucleotide - Reduced + Androst-4-Ene-3,17-Dione in the cytosol. Steroid Delta-Isomerase (EC 5.3.3.1), encoded by HSD3B1 or HSD3B2. PMID 2243100, 9536209.
- Proton + Nicotinamide Adenine Dinucleotide Phosphate - Reduced + Androst-4-Ene-3,17-Dione <=> Nicotinamide Adenine Dinucleotide Phosphate + 5Alpha-Androstane-3,17-Dione in the cytosol. Delta4-3-Oxosteroid 5Beta-Reductase (EC 1.3.1.3, 1.3.99.6), encoded by AKR1D1.
- Proton + Nicotinamide Adenine Dinucleotide - Reduced + 5Alpha-Androstane-3,17-Dione => Nicotinamide Adenine Dinucleotide + Androsterone in the cytosol. 3 (Or 17)Alpha-Hydroxysteroid Dehydrogenase (EC 1.1.1.209, 1.1.1.213, 1.1.1.50), encoded by AKR1C2 or AKR1C1 or AKR1C3 or AKR1C4.
- Proton + Androsterone + Sulfate <=> Water + Androsterone Sulfate in the cytosol. Steryl-Sulfatase (EC 3.1.6.2), encoded by STS. PMID 2969800. IT - fixed proton
- Proton + Nicotinamide Adenine Dinucleotide Phosphate - Reduced + 5Alpha-Androstane-3,17-Dione => Nicotinamide Adenine Dinucleotide Phosphate + Androsterone in the cytosol. 3 (Or 17)Alpha-Hydroxysteroid Dehydrogenase (EC 1.1.1.209, 1.1.1.213, 1.1.1.50), encoded by AKR1C2 or AKR1C1 or AKR1C3 or AKR1C4.
- 3'-Phosphoadenylyl Sulfate + 17Alpha-Hydroxypregnenolone => Proton + Adenosine 3,5-Bismonophosphate + 17Alpha-Hydroxypregnenolone Sulfate in the cytosol. Alcohol Sulfotransferase (EC 2.8.2.2), encoded by SULT2B1. PMID 1606923, 10049998.
- Nicotinamide Adenine Dinucleotide + 17Alpha-Hydroxypregnenolone => Proton + Nicotinamide Adenine Dinucleotide - Reduced + Pregn-5-Ene-3,20-Dione-17-Ol in the cytosol. 3Beta-Hydroxy-Delta5-Steroid Dehydrogenase (EC 1.1.1.145), encoded by HSD3B1 or HSD3B2. PMID 2243100, 2770297, 1944309, 12832414.
- Pregn-5-Ene-3,20-Dione-17-Ol => 17Alpha-Hydroxyprogesterone in the cytosol. Steroid Delta-Isomerase (EC 5.3.3.1), encoded by HSD3B1 or HSD3B2. PMID 2243100.
- Nicotinamide Adenine Dinucleotide + 3Beta-Hydroxyandrost-5-En-17-One => Proton + Nicotinamide Adenine Dinucleotide - Reduced + Androst-5-Ene-3,17-Dione in the endoplasmic reticulum. 3Beta-Hydroxy-Delta5-Steroid Dehydrogenase (EC 1.1.1.145), encoded by HSD3B1 or HSD3B2.
- Proton + Nicotinamide Adenine Dinucleotide + Androst-5-Ene-3,17-Dione => Nicotinamide Adenine Dinucleotide - Reduced + Androst-4-Ene-3,17-Dione in the endoplasmic reticulum. Steroid Delta-Isomerase (EC 5.3.3.1), encoded by HSD3B1 or HSD3B2. PMID 2243100, 9536209.
- Proton + Nicotinamide Adenine Dinucleotide Phosphate - Reduced + Testosterone => Nicotinamide Adenine Dinucleotide Phosphate + 17Beta-Hydroxy-5Alpha-Androstan-3-One in the cytosol. 3-Oxo-5Alpha-Steroid 4-Dehydrogenase (NADP+) (EC 1.3.1.22), encoded by SRD5A2 or SRD5A3 or SRD5A1. PMID 2339109, 1944596, 9208814, 17986282, 9536209.
- Oxygen + 2 Proton + Testosterone => Water + W Hydroxy Testosterone in the cytosol. Unspecific Monooxygenase (EC 1.14.14.1), encoded by CYP3A43 or CYP2D6 or CYP3A5 or CYP2C18 or CYP2E1 or CYP2J2 or CYP19A1 or CYP1B1 or CYP2C9 or CYP2C8 or CYP1A1 or CYP1A2 or CYP4B1 or CYP2U1 or CYP3A4 or CYP3A7 or CYP2C19 or CYP2S1 or CYP4F11 or CYP4Z1 or CYP4F12 or CYP4X1 or CYP4F8 or CYP2B6 or CYP2F1 or CYP2A13 or CYP2A7 or CYP2A6.
- 2 Water + 17Beta-Estradiol-3,4-Semiquinone <=> Hydrogen Peroxide + 4-Hydroxyestradiol in the lysosome. Peroxidase (EC 1.11.1.7, 1.11.1.8, 1.11.2.2), encoded by MPO or TPO or PRDX6 or LPO or EPX.

Genes: CYP1A1, CYP1A2, CYP2E1, CYP3A4, CYP2C8, CYP2D6, CYP2A6, CYP19A1, CYP2C9, CYP4B1, CYP2B6, CYP3A5, CYP2A7, CYP3A7, CYP2F1, CYP2C18, CYP2J2, CYP4F8, CYP1B1, CYP2A13, CYP4Z1, CYP4X1, CYP2S1, CYP3A43, CYP4F11, CYP4F12, STS, CYP17A1, SULT2B1, HSD3B1, HSD3B2, SRD5A2, SRD5A3, SRD5A1, AKR1D1, AKR1C2, AKR1C1, AKR1C3, AKR1C4, CYP2U1, CYP2C19, MPO, TPO, PRDX6, LPO, EPX

Subsystem: Androgen and estrogen synthesis and metabolism